A KEGG organism pathway
Organism: Helicobacter pylori UM298 (Prokaryotes > Bacteria > Campylobacterota > Helicobacter)
Projected from a reference pathway through KEGG orthologs, so not all of it need apply to this organism.

[Reaction sequence 1]
(1) 5-(2-Hydroxyethyl)-4-methylthiazole => 4-Methyl-5-(2-phosphooxyethyl)thiazole. ATP + 5-(2-Hydroxyethyl)-4-methylthiazole <=> ADP + 4-Methyl-5-(2-phosphooxyethyl)thiazole (R04448, EC 2.7.1.50). Catalysed by hydroxyethylthiazole kinase: K748_01540.
(2) New starting compound: 4-Amino-5-hydroxymethyl-2-methylpyrimidine => 4-Amino-2-methyl-5-(phosphooxymethyl)pyrimidine. ATP + 4-Amino-5-hydroxymethyl-2-methylpyrimidine <=> ADP + 4-Amino-2-methyl-5-(phosphooxymethyl)pyrimidine (R03471, EC 2.7.1.49). Catalysed by hydroxymethylpyrimidine/phosphomethylpyrimidine kinase: K748_01535.
(3) 4-Amino-2-methyl-5-(phosphooxymethyl)pyrimidine => 4-Amino-5-hydroxymethyl-2-methylpyrimidine diphosphate. ATP + 4-Amino-2-methyl-5-(phosphooxymethyl)pyrimidine <=> ADP + 4-Amino-5-hydroxymethyl-2-methylpyrimidine diphosphate (R04509, EC 2.7.4.7). Catalysed by hydroxymethylpyrimidine/phosphomethylpyrimidine kinase: K748_01535.
(4) 4-Amino-5-hydroxymethyl-2-methylpyrimidine diphosphate + 4-Methyl-5-(2-phosphooxyethyl)thiazole => Thiamin monophosphate. 4-Amino-5-hydroxymethyl-2-methylpyrimidine diphosphate + 4-Methyl-5-(2-phosphooxyethyl)thiazole <=> Diphosphate + Thiamin monophosphate (R03223, EC 2.5.1.3). Catalysed by thiamine-phosphate pyrophosphorylase: K748_01530.

[Further reactions]
- 4-Amino-5-hydroxymethyl-2-methylpyrimidine diphosphate + 2-(2-Carboxy-4-methylthiazol-5-yl)ethyl phosphate => Thiamin monophosphate. 4-Amino-5-hydroxymethyl-2-methylpyrimidine diphosphate + 2-(2-Carboxy-4-methylthiazol-5-yl)ethyl phosphate <=> Thiamin monophosphate + Diphosphate + CO2 (R10712, EC 2.5.1.3). Catalysed by thiamine-phosphate pyrophosphorylase: K748_01530.
- Thiamine => Thiamin diphosphate. ATP + Thiamine <=> AMP + Thiamin diphosphate (R00619, EC 2.7.6.2). Catalysed by thiamine pyrophosphokinase: K748_05755.
- Thiamin diphosphate => Thiamin triphosphate. Thiamin diphosphate + ADP <=> Thiamin triphosphate + AMP (R11319, EC 2.7.4.3). Catalysed by adenylate kinase: K748_00295.
- Thiamine => 4-Amino-5-hydroxymethyl-2-methylpyrimidine + 5-(2-Hydroxyethyl)-4-methylthiazole. Thiamine + H2O <=> 4-Amino-5-hydroxymethyl-2-methylpyrimidine + 5-(2-Hydroxyethyl)-4-methylthiazole + H+ (R02133, EC 3.5.99.2). Catalysed by thiaminase (transcriptional activator TenA): K748_05765.
- 4-Amino-5-aminomethyl-2-methylpyrimidine => 4-Amino-5-hydroxymethyl-2-methylpyrimidine. 4-Amino-5-aminomethyl-2-methylpyrimidine + H2O <=> 4-Amino-5-hydroxymethyl-2-methylpyrimidine + Ammonia (R09993, EC 3.5.99.2). Catalysed by thiaminase (transcriptional activator TenA): K748_05765.
- D-Glyceraldehyde 3-phosphate + Pyruvate => 1-Deoxy-D-xylulose 5-phosphate. Pyruvate + D-Glyceraldehyde 3-phosphate <=> 1-Deoxy-D-xylulose 5-phosphate + CO2 (R05636, EC 2.2.1.7). Catalysed by 1-deoxy-D-xylulose-5-phosphate synthase: K748_02315.
- [Enzyme]-cysteine + L-Cysteine => [Enzyme]-S-sulfanylcysteine. [Enzyme]-cysteine + L-Cysteine <=> [Enzyme]-S-sulfanylcysteine + L-Alanine (R07460, EC 2.8.1.7). Catalysed by cysteine desulfurase: K748_02990.

The pathway described above: Thiamine metabolism - Helicobacter pylori UM298
KEGG pathway hem00730
Class: Metabolism > Metabolism of cofactors and vitamins

[Modules complete in this genome]
- Thiamine salvage pathway, HMP/HET => TMP (M00899)
